PEP-dependent transporter in an organism or community that the file does not name
Subsystem of SRR9274852.asm1 (Gibbons-Lab/2021_microbiome_course_data), a genome-scale metabolic model of an organism or community that the file does not name. It holds 3 reactions and 2 genes.
The model file names no subsystems; reactions are grouped by the subsystem or pathway that their identifiers have in BiGG, VMH, KEGG or MetaCyc, so a group may be only a fragment of its pathway.

1. FUCpts
   L-fuculose [extracellular space] + Phosphoenolpyruvate [cytosol] → L-Fuculose 1-phosphate [cytosol] + Pyruvate [cytosol]

2. GLCADpts
   Alpha D-glucose [extracellular space] + Phosphoenolpyruvate [cytosol] → Alpha-D-glucose 6 phosphate [cytosol] + Pyruvate [cytosol]
   Genes: k141_43_17

3. D-sorbitol transport via PEP:Pyr PTS (SBTpts)
   Phosphoenolpyruvate [cytosol] + D-Sorbitol [extracellular space] → Pyruvate [cytosol] + D-Sorbitol 6-phosphate [cytosol]
   Genes: k141_16_10
   MetaNetX MNXR104290